Model Exported from COBRA Toolbox (emilpaulitz/PCM): 5'-Deoxyadenosine salvage
Organism: an organism or community that the file does not name
3 reactions and 1 gene.

- Orthophosphate + 2 H+, proton + 5'-Deoxyadenosine => Adenine + 5-Deoxyribose-1-phosphate in the chloroplast. 5'-Deoxyadenosine phosphorylase, encoded by At5g53850.
- 5-Deoxyribose-1-phosphate => 5-Deoxy-D-ribulose 1-phosphate in the chloroplast. D-5-Deoxyribose 1-phosphate isomerase, encoded by At5g53850.
- 5-Deoxy-D-ribulose 1-phosphate <=> 2 H+, proton + glycerone phosphate + Acetaldehyde in the chloroplast. 5-deoxy-D-ribulose 1-phosphate acetaldehyde-lyase (glycerone-phosphate-forming) (EC 4.1.2.62), encoded by At5g53850.